A KEGG organism pathway
Organism: Rickettsia prowazekii BuV67-CWPP (Prokaryotes > Bacteria > Alphaproteobacteria > Rickettsia)
The steps and any description are KEGG's general ones. This genome's genes are matched to them by orthology.

Reactions:
Crotonoyl-CoA => (S)-3-Hydroxybutanoyl-CoA. (S)-3-Hydroxybutanoyl-CoA <=> Crotonoyl-CoA + H2O (R03026, EC 4.2.1.17). Catalysed by 3-hydroxyacyl-CoA dehydrogenase / enoyl-CoA hydratase / 3-hydroxybutyryl-CoA epimerase: MA1_02675.
(S)-3-Hydroxybutanoyl-CoA <=> Acetoacetyl-CoA. (S)-3-Hydroxybutanoyl-CoA + NAD+ <=> Acetoacetyl-CoA + NADH + H+ (R01975, EC 1.1.1.35). Catalysed by 3-hydroxyacyl-CoA dehydrogenase / enoyl-CoA hydratase / 3-hydroxybutyryl-CoA epimerase: MA1_02675.
Acetoacetyl-CoA => Acetyl-CoA. 2 Acetyl-CoA <=> CoA + Acetoacetyl-CoA (R00238, EC 2.3.1.9). Catalysed by acetyl-CoA C-acetyltransferase: MA1_03555.
[Dihydrolipoyllysine-residue succinyltransferase] S-glutaryldihydrolipoyllysine => Glutaryl-CoA. Glutaryl-CoA + Enzyme N6-(dihydrolipoyl)lysine <=> CoA + [Dihydrolipoyllysine-residue succinyltransferase] S-glutaryldihydrolipoyllysine (R02571, EC 2.3.1.61). Catalysed by 2-oxoglutarate dehydrogenase E2 component (dihydrolipoamide succinyltransferase): MA1_00865.
Enzyme N6-(dihydrolipoyl)lysine => Enzyme N6-(lipoyl)lysine. Enzyme N6-(dihydrolipoyl)lysine + NAD+ <=> Enzyme N6-(lipoyl)lysine + NADH + H+ (R07618, EC 1.8.1.4). Catalysed by dihydrolipoyl dehydrogenase: MA1_02235, MA1_03895.

Name of this pathway: Lysine degradation - Rickettsia prowazekii BuV67-CWPP
KEGG pathway rpo00310
Class: Metabolism > Amino acid metabolism
